971.0 (lanl/friendlyNets): Fatty acid biosynthesis
Organism: Pseudoselenomonas ruminantium
23 reactions and 8 genes.
The model file names no subsystems; reactions are grouped by the subsystem or pathway that their identifiers have in BiGG, VMH, KEGG or MetaCyc, so a group may be only a fragment of its pathway.

reaction | equation | compartment | EC | gene rule | PMID
rxn05334_c0: (3R)-3-Hydroxybutanoyl-[acyl-carrier-protein] hydro-lyase | (R)-3-Hydroxyoctanoyl-[acyl-carrier protein] ⇌ (2E)-Octenoyl-[acp] + H2O | cytosol | 2.3.1.85, 2.3.1.86, 4.2.1.58 | SFA98471.1 | -
rxn05329_c0: (3R)-3-Hydroxybutanoyl-[acyl-carrier-protein] hydro-lyase | (R)-3-Hydroxybutanoyl-[acyl-carrier protein] ⇌ But-2-enoyl-[acyl-carrier protein] + H2O | cytosol | 4.2.1.58 | SFA98471.1 | -
rxn05335_c0: (3R)-3-Hydroxypalmitoyl-[acyl-carrier-protein] hydro-lyase | HMA ⇌ (2E)-Tetradecenoyl-[acp] + H2O | cytosol | 2.3.1.85, 2.3.1.86, 4.2.1.59 | SFA98471.1 | -
rxn05336_c0: (3R)-3-Hydroxypalmitoyl-[acyl-carrier-protein]:NADP+ oxidoreductase | R-3-hydroxypalmitoyl-acyl-carrierprotein- + NADP ⇌ 3-oxohexadecanoyl-acp + NADPH | cytosol | 1.1.1.100, 2.3.1.85, 2.3.1.86 | SFA95513.1 | -
rxn05340_c0: (3R)-3-Hydroxydodecanoyl-[acyl-carrier-protein]:NADP+ oxidoreductase | D-3-Hydroxydodecanoyl-[acp] + NADP ⇌ NADPH + 3-oxododecanoyl-acp | cytosol | 1.1.1.100, 2.3.1.85, 2.3.1.86 | SFA95513.1 | -
rxn05338_c0: (3R)-3-Hydroxydecanoyl-[acyl-carrier-protein]:NADP+ oxidoreductase | (R)-3-Hydroxydecanoyl-[acyl-carrier protein] + NADP ⇌ 3-oxodecanoyl-acp + NADPH + H+ | cytosol | 1.1.1.100, 2.3.1.85, 2.3.1.86 | SFA95513.1 | -
rxn05337_c0: (3R)-3-Hydroxyhexanoyl-[acyl-carrier-protein]:NADP+ oxidoreductase | D-3-Hydroxyhexanoyl-[acp] + NADP ⇌ NADPH + 3-Oxohexanoyl-[acp] | cytosol | 1.1.1.100, 2.3.1.85, 2.3.1.86 | SFA95513.1 | -
rxn05330_c0: (3R)-3-Hydroxybutanoyl-[acyl-carrier-protein] hydro-lyase | D-3-Hydroxyhexanoyl-[acp] ⇌ (2E)-Hexenoyl-[acp] + H2O | cytosol | 2.3.1.85, 2.3.1.86, 4.2.1.58 | SFA98471.1 | -
rxn05339_c0: (3R)-3-Hydroxybutanoyl-[acyl-carrier protein]:NADP+ oxidoreductase | NADP + (R)-3-Hydroxybutanoyl-[acyl-carrier protein] ⇌ NADPH + Acetoacetyl-ACP | cytosol | 1.1.1.100, 2.3.1.85, 2.3.1.86 | SFA95513.1 | -
rxn00947_c0: Palmitate:CoA ligase (AMP-forming) | Palmitate + ATP + CoA → Palmitoyl-CoA + PPi + AMP + H+ | cytosol | 6.2.1.3 | SFB00843.1 | -
rxn05342_c0: (3R)-3-Hydroxytetradecanoyl-[acyl-carrier-protein]:NADP+ oxidoreductase | NADP + HMA ⇌ NADPH + 3-oxotetradecanoyl-acp | cytosol | 1.1.1.100, 2.3.1.85, 2.3.1.86 | SFA95513.1 | -
rxn05331_c0: (3R)-3-Hydroxybutanoyl-[acyl-carrier-protein] hydro-lyase | D-3-Hydroxydodecanoyl-[acp] ⇌ (2E)-Dodecenoyl-[acp] + H2O | cytosol | 2.3.1.85, 2.3.1.86, 4.2.1.58 | SFA98471.1 | -
rxn00533_c0: Acetyl-CoA:carbon-dioxide ligase (ADP-forming) | ATP + Acetyl-CoA + H2CO3 → ADP + Phosphate + H+ + Malonyl-CoA | cytosol | 6.4.1.2 | SFA79157.1 | -
rxn05465_c0: Malonyl-CoA:[acyl-carrier-protein] S-malonyltransferase | Malonyl-CoA + H+ + ACP ⇌ CoA + Malonyl-acyl-carrierprotein- | cytosol | 2.3.1.39, 2.3.1.85, 2.3.1.86 | SFA95498.1 or SFA88346.1 or SFA95524.1 | -
rxn05346_c0: butyryl-[acyl-carrier protein]:malonyl-[acyl-carrier-protein] C-acyltransferase (decarboxylating) | Butyryl-ACP + Malonyl-acyl-carrierprotein- → 3-Oxohexanoyl-[acp] + CO2 + ACP | cytosol | 2.3.1.179, 2.3.1.180, 2.3.1.41 | SFA95549.1 | -
rxn05349_c0: acetyl-CoA:[acyl-carrier-protein] S-acetyltransferase | Acetyl-CoA + ACP ⇌ CoA + Acetyl-ACP | cytosol | 2.3.1.179, 2.3.1.180, 2.3.1.38 | SFA88346.1 or SFA95524.1 | -
rxn05347_c0: Acyl-[acyl-carrier-protein]:malonyl-[acyl-carrier-protein] C-acyltransferase (decarboxylating) | Acetyl-ACP + Malonyl-acyl-carrierprotein- → Acetoacetyl-ACP + CO2 + ACP | cytosol | 2.3.1.179, 2.3.1.180, 2.3.1.41 | SFA95549.1 | -
rxn05350_c0: hexanoyl-[acyl-carrier protein]:malonyl-[acyl-carrier-protein] C-acyltransferase (decarboxylating) | Hexanoyl-ACP + H+ + Malonyl-acyl-carrierprotein- → 3-oxooctanoyl-acp + CO2 + ACP | cytosol | 2.3.1.179, 2.3.1.180, 2.3.1.41 | SFA95549.1 | -
rxn05341_c0: (3R)-3-Hydroxyoctanoyl-[acyl-carrier-protein]:NADP+ oxidoreductase | NADP + (R)-3-Hydroxyoctanoyl-[acyl-carrier protein] ⇌ NADPH + H+ + 3-oxooctanoyl-acp | cytosol | 1.1.1.100, 2.3.1.85, 2.3.1.86 | SFA95513.1 | -
rxn05348_c0: Decanoyl-[acyl-carrier protein]:malonyl-[acyl-carrier-protein] C-acyltransferase (decarboxylating) | Decanoyl-ACP + Malonyl-acyl-carrierprotein- → 3-oxododecanoyl-acp + CO2 + ACP | cytosol | 2.3.1.179, 2.3.1.180, 2.3.1.41 | SFA95549.1 | -
rxn05345_c0: dodecanoyl-[acyl-carrier-protein]:malonyl-[acyl-carrier-protein] C-acyltransferase (decarboxylating) | Dodecanoyl-ACP + Malonyl-acyl-carrierprotein- → 3-oxotetradecanoyl-acp + CO2 + ACP | cytosol | 2.3.1.179, 2.3.1.180, 2.3.1.41 | SFA95549.1 | -
rxn05344_c0: Tetradecanoyl-[acyl-carrier protein]:malonyl-[acyl-carrier-protein] C-acyltransferase (decarboxylating) | Myristoyl-ACP + Malonyl-acyl-carrierprotein- → CO2 + 3-oxohexadecanoyl-acp + ACP | cytosol | 2.3.1.179, 2.3.1.180, 2.3.1.41 | SFA95549.1 | -
rxn05343_c0: Octanoyl-[acyl-carrier protein]:malonyl-[acyl-carrier-protein] C-acyltransferase (decarboxylating) | Octanoyl-ACP + Malonyl-acyl-carrierprotein- → CO2 + 3-oxodecanoyl-acp + ACP | cytosol | 2.3.1.179, 2.3.1.180, 2.3.1.41 | SFA95549.1 | -

Genes: SFA98471.1, SFA95549.1, SFA95513.1, SFA95498.1, SFA88346.1, SFA95524.1, SFB00843.1, SFA79157.1